A KEGG organism pathway
Organism: Gracilibacillus caseinilyticus (Prokaryotes > Bacteria > Bacilli > Gracilibacillus) (part 1 of 7)
Genes are placed on KEGG's reference pathway by orthology. The organism may not use every step.

## Reaction sequence 1
1. Acetyl-[acyl-carrier protein] + Malonyl-[acyl-carrier protein] <=> Acetoacetyl-[acp]. Acetyl-[acyl-carrier protein] + Malonyl-[acyl-carrier protein] <=> Acetoacetyl-[acp] + CO2 + Acyl-carrier protein (R04355, EC 2.3.1.179). Catalysed by 3-oxoacyl-[acyl-carrier-protein] synthase II: fabF (MUN88_12540).
2. Acetoacetyl-[acp] <=> (3R)-3-Hydroxybutanoyl-[acyl-carrier protein]. (3R)-3-Hydroxybutanoyl-[acyl-carrier protein] + NADP+ <=> Acetoacetyl-[acp] + NADPH + H+ (R04533, EC 1.1.1.100). Catalysed by 3-oxoacyl-[acyl-carrier protein] reductase: MUN88_06755, MUN88_13805, MUN88_17430, fabG (MUN88_17915), MUN88_20165.
3. (3R)-3-Hydroxybutanoyl-[acyl-carrier protein] <=> But-2-enoyl-[acyl-carrier protein]. (3R)-3-Hydroxybutanoyl-[acyl-carrier protein] <=> But-2-enoyl-[acyl-carrier protein] + H2O (R04428, EC 4.2.1.59). Catalysed by 3-hydroxyacyl-[acyl-carrier-protein] dehydratase: fabZ (MUN88_09530).
4. But-2-enoyl-[acyl-carrier protein] <=> Butyryl-[acp]. Butyryl-[acp] + NAD+ <=> But-2-enoyl-[acyl-carrier protein] + NADH + H+ (R04429, EC 1.3.1.9). Catalysed by enoyl-[acyl-carrier protein] reductase I: fabI (MUN88_01825). Alternatively: Butyryl-[acp] + NADP+ <=> But-2-enoyl-[acyl-carrier protein] + NADPH + H+ (R04430, EC 1.3.1.10). Catalysed by enoyl-[acyl-carrier protein] reductase I: fabI.
5. Butyryl-[acp] + Malonyl-[acyl-carrier protein] <=> 3-Oxohexanoyl-[acp]. Butyryl-[acp] + Malonyl-[acyl-carrier protein] <=> 3-Oxohexanoyl-[acp] + CO2 + Acyl-carrier protein (R04952, EC 2.3.1.179). Catalysed by 3-oxoacyl-[acyl-carrier-protein] synthase II: fabF.
6. 3-Oxohexanoyl-[acp] <=> (3R)-3-Hydroxyhexanoyl-[acyl-carrier protein]. (3R)-3-Hydroxyhexanoyl-[acyl-carrier protein] + NADP+ <=> 3-Oxohexanoyl-[acp] + NADPH + H+ (R04953, EC 1.1.1.100). Catalysed by 3-oxoacyl-[acyl-carrier protein] reductase: MUN88_06755, MUN88_13805, MUN88_17430, fabG, MUN88_20165.
7. (3R)-3-Hydroxyhexanoyl-[acyl-carrier protein] <=> trans-Hex-2-enoyl-[acp]. (3R)-3-Hydroxyhexanoyl-[acyl-carrier protein] <=> trans-Hex-2-enoyl-[acp] + H2O (R04954, EC 4.2.1.59). Catalysed by 3-hydroxyacyl-[acyl-carrier-protein] dehydratase: fabZ.
8. trans-Hex-2-enoyl-[acp] <=> Hexanoyl-[acp]. Hexanoyl-[acp] + NAD+ <=> trans-Hex-2-enoyl-[acp] + NADH + H+ (R04955, EC 1.3.1.9). Catalysed by enoyl-[acyl-carrier protein] reductase I: fabI. Alternatively: Hexanoyl-[acp] + NADP+ <=> trans-Hex-2-enoyl-[acp] + NADPH + H+ (R04956, EC 1.3.1.10). Catalysed by enoyl-[acyl-carrier protein] reductase I: fabI.
9. Hexanoyl-[acp] + Malonyl-[acyl-carrier protein] <=> 3-Oxooctanoyl-[acp]. Hexanoyl-[acp] + Malonyl-[acyl-carrier protein] <=> 3-Oxooctanoyl-[acp] + CO2 + Acyl-carrier protein (R04957, EC 2.3.1.179). Catalysed by 3-oxoacyl-[acyl-carrier-protein] synthase II: fabF.
10. 3-Oxooctanoyl-[acp] <=> (3R)-3-Hydroxyoctanoyl-[acyl-carrier protein]. (3R)-3-Hydroxyoctanoyl-[acyl-carrier protein] + NADP+ <=> 3-Oxooctanoyl-[acp] + NADPH + H+ (R04536, EC 1.1.1.100). Catalysed by 3-oxoacyl-[acyl-carrier protein] reductase: MUN88_06755, MUN88_13805, MUN88_17430, fabG, MUN88_20165.
11. (3R)-3-Hydroxyoctanoyl-[acyl-carrier protein] <=> trans-Oct-2-enoyl-[acp]. (3R)-3-Hydroxyoctanoyl-[acyl-carrier protein] <=> trans-Oct-2-enoyl-[acp] + H2O (R04537, EC 4.2.1.59). Catalysed by 3-hydroxyacyl-[acyl-carrier-protein] dehydratase: fabZ.
12. trans-Oct-2-enoyl-[acp] <=> Octanoyl-[acp]. Octanoyl-[acp] + NAD+ <=> trans-Oct-2-enoyl-[acp] + NADH + H+ (R04958, EC 1.3.1.9). Catalysed by enoyl-[acyl-carrier protein] reductase I: fabI. Alternatively: Octanoyl-[acp] + NADP+ <=> trans-Oct-2-enoyl-[acp] + NADPH + H+ (R04959, EC 1.3.1.10). Catalysed by enoyl-[acyl-carrier protein] reductase I: fabI.
13. Octanoyl-[acp] + Malonyl-[acyl-carrier protein] <=> 3-Oxodecanoyl-[acp]. Octanoyl-[acp] + Malonyl-[acyl-carrier protein] <=> 3-Oxodecanoyl-[acp] + CO2 + Acyl-carrier protein (R04960, EC 2.3.1.179). Catalysed by 3-oxoacyl-[acyl-carrier-protein] synthase II: fabF.
14. 3-Oxodecanoyl-[acp] <=> (3R)-3-Hydroxydecanoyl-[acyl-carrier protein]. (3R)-3-Hydroxydecanoyl-[acyl-carrier protein] + NADP+ <=> 3-Oxodecanoyl-[acp] + NADPH (R04534, EC 1.1.1.100). Catalysed by 3-oxoacyl-[acyl-carrier protein] reductase: MUN88_06755, MUN88_13805, MUN88_17430, fabG, MUN88_20165.
15. (3R)-3-Hydroxydecanoyl-[acyl-carrier protein] <=> trans-Dec-2-enoyl-[acp]. (3R)-3-Hydroxydecanoyl-[acyl-carrier protein] <=> trans-Dec-2-enoyl-[acp] + H2O (R04535, EC 4.2.1.59). Catalysed by 3-hydroxyacyl-[acyl-carrier-protein] dehydratase: fabZ.
16. trans-Dec-2-enoyl-[acp] <=> Decanoyl-[acp]. Decanoyl-[acp] + NAD+ <=> trans-Dec-2-enoyl-[acp] + NADH + H+ (R04961, EC 1.3.1.9). Catalysed by enoyl-[acyl-carrier protein] reductase I: fabI. Alternatively: Decanoyl-[acp] + NADP+ <=> trans-Dec-2-enoyl-[acp] + NADPH + H+ (R04962, EC 1.3.1.10). Catalysed by enoyl-[acyl-carrier protein] reductase I: fabI.
17. Decanoyl-[acp] + Malonyl-[acyl-carrier protein] <=> 3-Oxododecanoyl-[acp]. Decanoyl-[acp] + Malonyl-[acyl-carrier protein] <=> 3-Oxododecanoyl-[acp] + CO2 + Acyl-carrier protein (R04963, EC 2.3.1.179). Catalysed by 3-oxoacyl-[acyl-carrier-protein] synthase II: fabF.
18. 3-Oxododecanoyl-[acp] <=> (3R)-3-Hydroxydodecanoyl-[acyl-carrier protein]. (3R)-3-Hydroxydodecanoyl-[acyl-carrier protein] + NADP+ <=> 3-Oxododecanoyl-[acp] + NADPH + H+ (R04964, EC 1.1.1.100). Catalysed by 3-oxoacyl-[acyl-carrier protein] reductase: MUN88_06755, MUN88_13805, MUN88_17430, fabG, MUN88_20165.
19. (3R)-3-Hydroxydodecanoyl-[acyl-carrier protein] <=> trans-Dodec-2-enoyl-[acp]. (3R)-3-Hydroxydodecanoyl-[acyl-carrier protein] <=> trans-Dodec-2-enoyl-[acp] + H2O (R04965, EC 4.2.1.59). Catalysed by 3-hydroxyacyl-[acyl-carrier-protein] dehydratase: fabZ.
20. trans-Dodec-2-enoyl-[acp] <=> Dodecanoyl-[acyl-carrier protein]. Dodecanoyl-[acyl-carrier protein] + NAD+ <=> trans-Dodec-2-enoyl-[acp] + NADH + H+ (R04724, EC 1.3.1.9). Catalysed by enoyl-[acyl-carrier protein] reductase I: fabI. Alternatively: Dodecanoyl-[acyl-carrier protein] + NADP+ <=> trans-Dodec-2-enoyl-[acp] + NADPH + H+ (R04725, EC 1.3.1.10). Catalysed by enoyl-[acyl-carrier protein] reductase I: fabI.
21. Dodecanoyl-[acyl-carrier protein] + Malonyl-[acyl-carrier protein] <=> 3-Oxotetradecanoyl-[acp]. Dodecanoyl-[acyl-carrier protein] + Malonyl-[acyl-carrier protein] <=> 3-Oxotetradecanoyl-[acp] + CO2 + Acyl-carrier protein (R04726, EC 2.3.1.179). Catalysed by 3-oxoacyl-[acyl-carrier-protein] synthase II: fabF.
22. 3-Oxotetradecanoyl-[acp] <=> (3R)-3-Hydroxytetradecanoyl-[acyl-carrier protein]. (3R)-3-Hydroxytetradecanoyl-[acyl-carrier protein] + NADP+ <=> 3-Oxotetradecanoyl-[acp] + NADPH + H+ (R04566, EC 1.1.1.100). Catalysed by 3-oxoacyl-[acyl-carrier protein] reductase: MUN88_06755, MUN88_13805, MUN88_17430, fabG, MUN88_20165.
23. (3R)-3-Hydroxytetradecanoyl-[acyl-carrier protein] <=> trans-Tetradec-2-enoyl-[acp]. (3R)-3-Hydroxytetradecanoyl-[acyl-carrier protein] <=> trans-Tetradec-2-enoyl-[acp] + H2O (R04568, EC 4.2.1.59). Catalysed by 3-hydroxyacyl-[acyl-carrier-protein] dehydratase: fabZ.
24. trans-Tetradec-2-enoyl-[acp] <=> Tetradecanoyl-[acp]. Tetradecanoyl-[acp] + NAD+ <=> trans-Tetradec-2-enoyl-[acp] + NADH + H+ (R04966, EC 1.3.1.9). Catalysed by enoyl-[acyl-carrier protein] reductase I: fabI. Alternatively: Tetradecanoyl-[acp] + NADP+ <=> trans-Tetradec-2-enoyl-[acp] + NADPH + H+ (R04967, EC 1.3.1.10). Catalysed by enoyl-[acyl-carrier protein] reductase I: fabI.
25. Tetradecanoyl-[acp] + Malonyl-[acyl-carrier protein] <=> 3-Oxohexadecanoyl-[acp]. Tetradecanoyl-[acp] + Malonyl-[acyl-carrier protein] <=> 3-Oxohexadecanoyl-[acp] + CO2 + Acyl-carrier protein (R04968, EC 2.3.1.179). Catalysed by 3-oxoacyl-[acyl-carrier-protein] synthase II: fabF.
26. 3-Oxohexadecanoyl-[acp] <=> (3R)-3-Hydroxypalmitoyl-[acyl-carrier protein]. (3R)-3-Hydroxypalmitoyl-[acyl-carrier protein] + NADP+ <=> 3-Oxohexadecanoyl-[acp] + NADPH + H+ (R04543, EC 1.1.1.100). Catalysed by 3-oxoacyl-[acyl-carrier protein] reductase: MUN88_06755, MUN88_13805, MUN88_17430, fabG, MUN88_20165.
27. (3R)-3-Hydroxypalmitoyl-[acyl-carrier protein] <=> trans-Hexadec-2-enoyl-[acp]. (3R)-3-Hydroxypalmitoyl-[acyl-carrier protein] <=> trans-Hexadec-2-enoyl-[acp] + H2O (R04544, EC 4.2.1.59). Catalysed by 3-hydroxyacyl-[acyl-carrier-protein] dehydratase: fabZ.
28. trans-Hexadec-2-enoyl-[acp] <=> Hexadecanoyl-[acp]. Hexadecanoyl-[acp] + NAD+ <=> trans-Hexadec-2-enoyl-[acp] + NADH + H+ (R04969, EC 1.3.1.9). Catalysed by enoyl-[acyl-carrier protein] reductase I: fabI. Alternatively: Hexadecanoyl-[acp] + NADP+ <=> trans-Hexadec-2-enoyl-[acp] + NADPH + H+ (R04970, EC 1.3.1.10). Catalysed by enoyl-[acyl-carrier protein] reductase I: fabI.

## Reaction sequence 2 (genes listed for only part of it)
1. GTP <=> Formamidopyrimidine nucleoside triphosphate. GTP + H2O <=> Formamidopyrimidine nucleoside triphosphate (R00428, EC 3.5.4.16). Catalysed by GTP cyclohydrolase IB: folE2 (MUN88_16940).
2. Formamidopyrimidine nucleoside triphosphate <=> 2,5-Diaminopyrimidine nucleoside triphosphate. Formamidopyrimidine nucleoside triphosphate + H2O <=> 2,5-Diaminopyrimidine nucleoside triphosphate + Formate (R05046, EC 3.5.4.16). Catalysed by GTP cyclohydrolase IB: folE2.
3. 2,5-Diaminopyrimidine nucleoside triphosphate <=> 2,5-Diamino-6-(5'-triphosphoryl-3',4'-trihydroxy-2'-oxopentyl)-amino-4-oxopyrimidine (R05048, EC 3.5.4.16). Catalysed by GTP cyclohydrolase IB: folE2.
4. 2,5-Diamino-6-(5'-triphosphoryl-3',4'-trihydroxy-2'-oxopentyl)-amino-4-oxopyrimidine <=> 7,8-Dihydroneopterin 3'-triphosphate. 7,8-Dihydroneopterin 3'-triphosphate + H2O <=> 2,5-Diamino-6-(5'-triphosphoryl-3',4'-trihydroxy-2'-oxopentyl)-amino-4-oxopyrimidine (R04639, EC 3.5.4.16). Catalysed by GTP cyclohydrolase IB: folE2.
5. 7,8-Dihydroneopterin 3'-triphosphate <=> Dihydroneopterin phosphate. Reaction R04638. No gene is listed for this step.
6. Dihydroneopterin phosphate <=> 7,8-Dihydroneopterin. Reaction R04621. No gene is listed for this step.
* Alternative to steps 5-6: 7,8-Dihydroneopterin 3'-triphosphate <=> 7,8-Dihydroneopterin. 7,8-Dihydroneopterin 3'-triphosphate + 3 H2O <=> 7,8-Dihydroneopterin + 3 Orthophosphate (R04620, EC 3.1.3.1). Catalysed by alkaline phosphatase: MUN88_05895.
7. 7,8-Dihydroneopterin <=> 6-(Hydroxymethyl)-7,8-dihydropterin. 7,8-Dihydroneopterin <=> Glycolaldehyde + 6-(Hydroxymethyl)-7,8-dihydropterin (R03504, EC 4.1.2.25). Catalysed by 7,8-dihydroneopterin aldolase/epimerase/oxygenase: folB (MUN88_05215).
8. 6-(Hydroxymethyl)-7,8-dihydropterin <=> 6-Hydroxymethyl-7,8-dihydropterin diphosphate. ATP + 6-(Hydroxymethyl)-7,8-dihydropterin <=> AMP + 6-Hydroxymethyl-7,8-dihydropterin diphosphate (R03503, EC 2.7.6.3). Catalysed by 2-amino-4-hydroxy-6-hydroxymethyldihydropteridine diphosphokinase: folK (MUN88_05210).
9. From the product of step 7: 6-(Hydroxymethyl)-7,8-dihydropterin <=> Dihydropteroate. 6-(Hydroxymethyl)-7,8-dihydropterin + 4-Aminobenzoate <=> Dihydropteroate + H2O (R03066, EC 2.5.1.15). Catalysed by dihydropteroate synthase: folP (MUN88_05220).
10. From the product of step 8: 6-Hydroxymethyl-7,8-dihydropterin diphosphate <=> Dihydropteroate. 6-Hydroxymethyl-7,8-dihydropterin diphosphate + 4-Aminobenzoate <=> Diphosphate + Dihydropteroate (R03067, EC 2.5.1.15). Catalysed by dihydropteroate synthase: folP.
11. Dihydropteroate <=> Dihydrofolate. ATP + Dihydropteroate + L-Glutamate <=> ADP + Orthophosphate + Dihydrofolate (R02237, EC 6.3.2.12, 6.3.2.17). Catalysed by dihydrofolate synthase / folylpolyglutamate synthase: MUN88_14555.
12. Dihydrofolate <=> Tetrahydrofolate. Tetrahydrofolate + NAD+ <=> Dihydrofolate + NADH + H+ (R00936, EC 1.5.1.3). Catalysed by dihydrofolate reductase: MUN88_16405. Alternatively: Tetrahydrofolate + NADP+ <=> Dihydrofolate + NADPH + H+ (R00939, EC 1.5.1.3). Catalysed by dihydrofolate reductase: MUN88_16405.

## Reaction sequence 3
1. Acetyl-CoA + Oxaloacetate <=> Citrate. Citrate + CoA <=> Acetyl-CoA + H2O + Oxaloacetate (R00351, EC 2.3.3.1, 2.3.3.5). Catalysed by citrate synthase: citZ (MUN88_13910).
2. Citrate <=> Isocitrate. Citrate <=> cis-Aconitate + H2O (R01325, EC 4.2.1.3). Catalysed by aconitate hydratase: acnA (MUN88_16975), MUN88_18675. Then: Isocitrate <=> cis-Aconitate + H2O (R01900, EC 4.2.1.3). Catalysed by aconitate hydratase: acnA, MUN88_18675. Alternatively: Citrate <=> Isocitrate (R01324, EC 4.2.1.3). Catalysed by aconitate hydratase: acnA, MUN88_18675.
3. Isocitrate <=> 2-Oxoglutarate. Isocitrate + NADP+ <=> Oxalosuccinate + NADPH + H+ (R01899, EC 1.1.1.42). Catalysed by isocitrate dehydrogenase: icd (MUN88_13915). Then: Oxalosuccinate <=> 2-Oxoglutarate + CO2 (R00268, EC 1.1.1.42). Catalysed by isocitrate dehydrogenase: icd. Alternatively: Isocitrate + NADP+ <=> 2-Oxoglutarate + CO2 + NADPH + H+ (R00267, EC 1.1.1.42). Catalysed by isocitrate dehydrogenase: icd.
4. 2-Oxoglutarate + Enzyme N6-(lipoyl)lysine => [Dihydrolipoyllysine-residue succinyltransferase] S-succinyldihydrolipoyllysine. 2-Oxoglutarate + Thiamin diphosphate <=> 3-Carboxy-1-hydroxypropyl-ThPP + CO2 (R00621, EC 1.2.4.2). Catalysed by 2-oxoglutarate dehydrogenase E1 component: MUN88_11525. Then: 3-Carboxy-1-hydroxypropyl-ThPP + Enzyme N6-(lipoyl)lysine <=> [Dihydrolipoyllysine-residue succinyltransferase] S-succinyldihydrolipoyllysine + Thiamin diphosphate (R03316, EC 1.2.4.2). Catalysed by 2-oxoglutarate dehydrogenase E1 component: MUN88_11525. Alternatively: 2-Oxoglutarate + Enzyme N6-(lipoyl)lysine <=> [Dihydrolipoyllysine-residue succinyltransferase] S-succinyldihydrolipoyllysine + CO2 (R01700, EC 1.2.4.2). Catalysed by 2-oxoglutarate dehydrogenase E1 component: MUN88_11525.
5. [Dihydrolipoyllysine-residue succinyltransferase] S-succinyldihydrolipoyllysine => Succinyl-CoA + Enzyme N6-(dihydrolipoyl)lysine. Succinyl-CoA + Enzyme N6-(dihydrolipoyl)lysine <=> CoA + [Dihydrolipoyllysine-residue succinyltransferase] S-succinyldihydrolipoyllysine (R02570, EC 2.3.1.61). Catalysed by 2-oxoglutarate dehydrogenase E2 component (dihydrolipoamide succinyltransferase): odhB (MUN88_11530).
6. Enzyme N6-(dihydrolipoyl)lysine <=> Enzyme N6-(lipoyl)lysine. Enzyme N6-(dihydrolipoyl)lysine + NAD+ <=> Enzyme N6-(lipoyl)lysine + NADH + H+ (R07618, EC 1.8.1.4). Catalysed by dihydrolipoyl dehydrogenase: lpdA (MUN88_04355), lpdA (MUN88_15750), lpdA (MUN88_18415).
7. Succinyl-CoA <=> Succinate. ATP + Succinate + CoA <=> ADP + Orthophosphate + Succinyl-CoA (R00405, EC 6.2.1.5). Catalysed by succinyl-CoA synthetase alpha subunit: sucD (MUN88_17815); succinyl-CoA synthetase beta subunit: sucC (MUN88_17820).
8. Succinate <=> Fumarate. Quinone + Succinate <=> Hydroquinone + Fumarate (R02164, EC 1.3.5.1). Catalysed by succinate dehydrogenase flavoprotein subunit: sdhA (MUN88_14110); succinate dehydrogenase iron-sulfur subunit: sdhB (MUN88_14115); succinate dehydrogenase cytochrome b subunit: MUN88_14105.
9. Fumarate <=> (S)-Malate. (S)-Malate <=> Fumarate + H2O (R01082, EC 4.2.1.2). Catalysed by fumarate hydratase, class II: fumC (MUN88_11820).
10. (S)-Malate <=> Oxaloacetate. (S)-Malate + Quinone <=> Oxaloacetate + Hydroquinone (R00361, EC 1.1.5.4). Catalysed by malate dehydrogenase (quinone): MUN88_12860.

## Reaction sequence 4
1. Pyruvate <=> (S)-2-Acetolactate. (S)-2-Acetolactate + CO2 <=> 2 Pyruvate (R00226, EC 2.2.1.6). Catalysed by acetolactate synthase I/II/III large subunit: MUN88_02030, MUN88_03810, ilvB (MUN88_18575); acetolactate synthase I/III small subunit: ilvN (MUN88_18580).
2. (S)-2-Acetolactate <=> 3-Hydroxy-3-methyl-2-oxobutanoic acid (R05071, EC 1.1.1.86). Catalysed by ketol-acid reductoisomerase: ilvC (MUN88_18585).
3. 3-Hydroxy-3-methyl-2-oxobutanoic acid => (R)-2,3-Dihydroxy-3-methylbutanoate. (R)-2,3-Dihydroxy-3-methylbutanoate + NADP+ <=> 3-Hydroxy-3-methyl-2-oxobutanoic acid + NADPH + H+ (R04440, EC 1.1.1.86). Catalysed by ketol-acid reductoisomerase: ilvC.
* Alternative to steps 2-3: (S)-2-Acetolactate => (R)-2,3-Dihydroxy-3-methylbutanoate. (R)-2,3-Dihydroxy-3-methylbutanoate + NADP+ <=> (S)-2-Acetolactate + NADPH + H+ (R04439, EC 1.1.1.86). Catalysed by ketol-acid reductoisomerase: ilvC.
4. (R)-2,3-Dihydroxy-3-methylbutanoate <=> 3-Methyl-2-oxobutanoic acid. (R)-2,3-Dihydroxy-3-methylbutanoate <=> 3-Methyl-2-oxobutanoic acid + H2O (R04441, EC 4.2.1.9). Catalysed by dihydroxy-acid dehydratase: ilvD (MUN88_03495), ilvD (MUN88_04320).
5. 3-Methyl-2-oxobutanoic acid <=> L-Valine. L-Valine + 2-Oxoglutarate <=> 3-Methyl-2-oxobutanoic acid + L-Glutamate (R01214, EC 2.6.1.42). Catalysed by branched-chain amino acid aminotransferase: MUN88_16840.
6. New starting compound: 2-Oxobutanoate <=> (S)-2-Aceto-2-hydroxybutanoate. Pyruvate + 2-Oxobutanoate <=> (S)-2-Aceto-2-hydroxybutanoate + CO2 (R08648, EC 2.2.1.6). Catalysed by acetolactate synthase I/II/III large subunit: MUN88_02030, MUN88_03810, ilvB; acetolactate synthase I/III small subunit: ilvN.
7. (S)-2-Aceto-2-hydroxybutanoate <=> (R)-3-Hydroxy-3-methyl-2-oxopentanoate (R05069, EC 1.1.1.86). Catalysed by ketol-acid reductoisomerase: ilvC.
8. (R)-3-Hydroxy-3-methyl-2-oxopentanoate => (R)-2,3-Dihydroxy-3-methylpentanoate. (R)-2,3-Dihydroxy-3-methylpentanoate + NADP+ <=> (R)-3-Hydroxy-3-methyl-2-oxopentanoate + NADPH + H+ (R05068, EC 1.1.1.86). Catalysed by ketol-acid reductoisomerase: ilvC.
9. (R)-2,3-Dihydroxy-3-methylpentanoate <=> (S)-3-Methyl-2-oxopentanoic acid. (R)-2,3-Dihydroxy-3-methylpentanoate <=> (S)-3-Methyl-2-oxopentanoic acid + H2O (R05070, EC 4.2.1.9). Catalysed by dihydroxy-acid dehydratase: ilvD.
10. (S)-3-Methyl-2-oxopentanoic acid <=> L-Isoleucine. L-Isoleucine + 2-Oxoglutarate <=> (S)-3-Methyl-2-oxopentanoic acid + L-Glutamate (R02199, EC 2.6.1.42). Catalysed by branched-chain amino acid aminotransferase: MUN88_16840.

## Reaction sequence 5
1. 5-Phospho-alpha-D-ribose 1-diphosphate + L-Glutamine <=> 5-Phosphoribosylamine. 5-Phosphoribosylamine + Diphosphate + L-Glutamate <=> L-Glutamine + 5-Phospho-alpha-D-ribose 1-diphosphate + H2O (R01072, EC 2.4.2.14). Catalysed by amidophosphoribosyltransferase: purF (MUN88_02380).
2. 5-Phosphoribosylamine <=> 5'-Phosphoribosylglycinamide. ATP + 5-Phosphoribosylamine + Glycine <=> ADP + Orthophosphate + 5'-Phosphoribosylglycinamide (R04144, EC 6.3.4.13). Catalysed by phosphoribosylamine---glycine ligase: purD (MUN88_02360).
3. 5'-Phosphoribosylglycinamide <=> 5'-Phosphoribosyl-N-formylglycinamide. 10-Formyltetrahydrofolate + 5'-Phosphoribosylglycinamide <=> Tetrahydrofolate + 5'-Phosphoribosyl-N-formylglycinamide (R04325, EC 2.1.2.2). Catalysed by phosphoribosylglycinamide formyltransferase 1: purN (MUN88_02370).
4. 5'-Phosphoribosyl-N-formylglycinamide <=> 2-(Formamido)-N1-(5'-phosphoribosyl)acetamidine. ATP + 5'-Phosphoribosyl-N-formylglycinamide + L-Glutamine + H2O <=> ADP + Orthophosphate + 2-(Formamido)-N1-(5'-phosphoribosyl)acetamidine + L-Glutamate (R04463, EC 6.3.5.3). Catalysed by phosphoribosylformylglycinamidine synthase subunit PurS: purS (MUN88_02395); phosphoribosylformylglycinamidine synthase subunit PurQ / glutaminase: purQ (MUN88_02390); phosphoribosylformylglycinamidine synthase subunit PurL: purL (MUN88_02385).
5. 2-(Formamido)-N1-(5'-phosphoribosyl)acetamidine <=> Aminoimidazole ribotide. ATP + 2-(Formamido)-N1-(5'-phosphoribosyl)acetamidine <=> ADP + Orthophosphate + Aminoimidazole ribotide (R04208, EC 6.3.3.1). Catalysed by phosphoribosylformylglycinamidine cyclo-ligase: purM (MUN88_02375).
6. Aminoimidazole ribotide <=> 5-Carboxyamino-1-(5-phospho-D-ribosyl)imidazole. ATP + Aminoimidazole ribotide + HCO3- <=> ADP + Orthophosphate + 5-Carboxyamino-1-(5-phospho-D-ribosyl)imidazole (R07404, EC 6.3.4.18). Catalysed by 5-(carboxyamino)imidazole ribonucleotide synthase: purK (MUN88_02410).
7. 5-Carboxyamino-1-(5-phospho-D-ribosyl)imidazole <=> 1-(5-Phospho-D-ribosyl)-5-amino-4-imidazolecarboxylate (R07405, EC 5.4.99.18). Catalysed by 5-(carboxyamino)imidazole ribonucleotide mutase: purE (MUN88_02415).
8. 1-(5-Phospho-D-ribosyl)-5-amino-4-imidazolecarboxylate <=> 1-(5'-Phosphoribosyl)-5-amino-4-(N-succinocarboxamide)-imidazole. ATP + 1-(5-Phospho-D-ribosyl)-5-amino-4-imidazolecarboxylate + L-Aspartate <=> ADP + Orthophosphate + 1-(5'-Phosphoribosyl)-5-amino-4-(N-succinocarboxamide)-imidazole (R04591, EC 6.3.2.6). Catalysed by phosphoribosylaminoimidazole-succinocarboxamide synthase: MUN88_02400.
9. 1-(5'-Phosphoribosyl)-5-amino-4-(N-succinocarboxamide)-imidazole <=> 1-(5'-Phosphoribosyl)-5-amino-4-imidazolecarboxamide. 1-(5'-Phosphoribosyl)-5-amino-4-(N-succinocarboxamide)-imidazole <=> Fumarate + 1-(5'-Phosphoribosyl)-5-amino-4-imidazolecarboxamide (R04559, EC 4.3.2.2). Catalysed by adenylosuccinate lyase: purB (MUN88_02405).
10. 1-(5'-Phosphoribosyl)-5-amino-4-imidazolecarboxamide <=> 1-(5'-Phosphoribosyl)-5-formamido-4-imidazolecarboxamide. 10-Formyltetrahydrofolate + 1-(5'-Phosphoribosyl)-5-amino-4-imidazolecarboxamide <=> Tetrahydrofolate + 1-(5'-Phosphoribosyl)-5-formamido-4-imidazolecarboxamide (R04560, EC 2.1.2.3). Catalysed by phosphoribosylaminoimidazolecarboxamide formyltransferase / IMP cyclohydrolase: purH (MUN88_02365).
11. 1-(5'-Phosphoribosyl)-5-formamido-4-imidazolecarboxamide <=> IMP. IMP + H2O <=> 1-(5'-Phosphoribosyl)-5-formamido-4-imidazolecarboxamide (R01127, EC 3.5.4.10). Catalysed by phosphoribosylaminoimidazolecarboxamide formyltransferase / IMP cyclohydrolase: purH.

## Reaction sequence 6
1. 5-Phospho-alpha-D-ribose 1-diphosphate <=> 1-(5-Phospho-D-ribosyl)-ATP. 1-(5-Phospho-D-ribosyl)-ATP + Diphosphate <=> ATP + 5-Phospho-alpha-D-ribose 1-diphosphate (R01071, EC 2.4.2.17). Catalysed by ATP phosphoribosyltransferase: hisG (MUN88_16900).
2. 1-(5-Phospho-D-ribosyl)-ATP <=> Phosphoribosyl-AMP. 1-(5-Phospho-D-ribosyl)-ATP + H2O <=> Phosphoribosyl-AMP + Diphosphate (R04035, EC 3.6.1.31). Catalysed by phosphoribosyl-AMP cyclohydrolase / phosphoribosyl-ATP pyrophosphohydrolase: hisIE (MUN88_16875).
3. Phosphoribosyl-AMP <=> 5-(5-Phospho-D-ribosylaminoformimino)-1-(5-phosphoribosyl)-imidazole-4-carboxamide. Phosphoribosyl-AMP + H2O <=> 5-(5-Phospho-D-ribosylaminoformimino)-1-(5-phosphoribosyl)-imidazole-4-carboxamide (R04037, EC 3.5.4.19). Catalysed by phosphoribosyl-AMP cyclohydrolase / phosphoribosyl-ATP pyrophosphohydrolase: hisIE.
4. 5-(5-Phospho-D-ribosylaminoformimino)-1-(5-phosphoribosyl)-imidazole-4-carboxamide <=> N-(5'-Phospho-D-1'-ribulosylformimino)-5-amino-1-(5''-phospho-D-ribosyl)-4-imidazolecarboxamide (R04640, EC 5.3.1.16). Catalysed by phosphoribosylformimino-5-aminoimidazole carboxamide ribotide isomerase: hisA (MUN88_21335).
5. N-(5'-Phospho-D-1'-ribulosylformimino)-5-amino-1-(5''-phospho-D-ribosyl)-4-imidazolecarboxamide <=> D-erythro-1-(Imidazol-4-yl)glycerol 3-phosphate. N-(5'-Phospho-D-1'-ribulosylformimino)-5-amino-1-(5''-phospho-D-ribosyl)-4-imidazolecarboxamide + L-Glutamine <=> D-erythro-1-(Imidazol-4-yl)glycerol 3-phosphate + 1-(5'-Phosphoribosyl)-5-amino-4-imidazolecarboxamide + L-Glutamate (R04558, EC 4.3.2.10). Catalysed by imidazole glycerol-phosphate synthase subunit HisF: hisF (MUN88_16880); imidazole glycerol-phosphate synthase subunit HisH: hisH (MUN88_16885).
6. D-erythro-1-(Imidazol-4-yl)glycerol 3-phosphate <=> 3-(Imidazol-4-yl)-2-oxopropyl phosphate. D-erythro-1-(Imidazol-4-yl)glycerol 3-phosphate <=> 3-(Imidazol-4-yl)-2-oxopropyl phosphate + H2O (R03457, EC 4.2.1.19). Catalysed by imidazoleglycerol-phosphate dehydratase: hisB (MUN88_16890).
7. 3-(Imidazol-4-yl)-2-oxopropyl phosphate <=> L-Histidinol phosphate. L-Histidinol phosphate + 2-Oxoglutarate <=> 3-(Imidazol-4-yl)-2-oxopropyl phosphate + L-Glutamate (R03243, EC 2.6.1.9). Catalysed by histidinol-phosphate aminotransferase: hisC (MUN88_16180).
8. L-Histidinol phosphate <=> L-Histidinol. L-Histidinol phosphate + H2O <=> L-Histidinol + Orthophosphate (R03013, EC 3.1.3.15). Catalysed by histidinol-phosphatase (PHP family): hisJ (MUN88_16910).
9. L-Histidinol <=> L-Histidinal. L-Histidinol + NAD+ <=> L-Histidinal + NADH + H+ (R03012, EC 1.1.1.23). Catalysed by histidinol dehydrogenase: hisD (MUN88_16895).
10. L-Histidinal <=> L-Histidine. L-Histidinal + H2O + NAD+ <=> L-Histidine + NADH + H+ (R01163, EC 1.1.1.23). Catalysed by histidinol dehydrogenase: hisD.

## Reaction sequence 7
1. alpha-D-Glucose <=> alpha-D-Glucose 6-phosphate. ATP + alpha-D-Glucose <=> ADP + alpha-D-Glucose 6-phosphate (R01786, EC 2.7.1.2). Catalysed by glucokinase: MUN88_15475.
2. alpha-D-Glucose 6-phosphate <=> D-Fructose 6-phosphate (R13199, EC 5.3.1.9). Catalysed by glucose-6-phosphate isomerase: MUN88_18955.
3. D-Fructose 6-phosphate <=> D-Fructose 1,6-bisphosphate. ATP + D-Fructose 6-phosphate <=> ADP + D-Fructose 1,6-bisphosphate (R00756, EC 2.7.1.11). Catalysed by 6-phosphofructokinase 1: MUN88_06465, pfkA (MUN88_13885).
4. D-Fructose 1,6-bisphosphate <=> Glycerone phosphate + D-Glyceraldehyde 3-phosphate (R01068, EC 4.1.2.13). Catalysed by fructose-bisphosphate aldolase, class II: MUN88_06485, fba (MUN88_09325).
5. Glycerone phosphate <=> D-Glyceraldehyde 3-phosphate. D-Glyceraldehyde 3-phosphate <=> Glycerone phosphate (R01015, EC 5.3.1.1). Catalysed by triosephosphate isomerase (TIM): tpiA (MUN88_19710).
6. D-Glyceraldehyde 3-phosphate <=> 3-Phospho-D-glyceroyl phosphate. D-Glyceraldehyde 3-phosphate + Orthophosphate + NAD+ <=> 3-Phospho-D-glyceroyl phosphate + NADH + H+ (R01061, EC 1.2.1.12). Catalysed by glyceraldehyde 3-phosphate dehydrogenase (phosphorylating): gap (MUN88_19720).
7. 3-Phospho-D-glyceroyl phosphate <=> 3-Phospho-D-glycerate. ATP + 3-Phospho-D-glycerate <=> ADP + 3-Phospho-D-glyceroyl phosphate (R01512, EC 2.7.2.3). Catalysed by phosphoglycerate kinase: MUN88_19715.
8. 3-Phospho-D-glycerate <=> 2-Phospho-D-glycerate. 2-Phospho-D-glycerate <=> 3-Phospho-D-glycerate (R01518, EC 5.4.2.11, 5.4.2.12). Catalysed by 2,3-bisphosphoglycerate-dependent phosphoglycerate mutase: MUN88_12130, MUN88_16465, MUN88_21540; 2,3-bisphosphoglycerate-independent phosphoglycerate mutase: gpmI (MUN88_19705).
9. 2-Phospho-D-glycerate <=> Phosphoenolpyruvate. 2-Phospho-D-glycerate <=> Phosphoenolpyruvate + H2O (R00658, EC 4.2.1.11). Catalysed by enolase 1/2/3: eno (MUN88_19700).
10. Phosphoenolpyruvate <=> Pyruvate. ATP + Pyruvate <=> ADP + Phosphoenolpyruvate (R00200, EC 2.7.1.40). Catalysed by pyruvate kinase: pyk (MUN88_13890).

## Reaction sequence 8 (genes listed for only part of it)
1. L-Aspartate <=> 4-Phospho-L-aspartate. ATP + L-Aspartate <=> ADP + 4-Phospho-L-aspartate (R00480, EC 2.7.2.4). Catalysed by aspartate kinase: MUN88_15725, dapG (MUN88_17470).
2. 4-Phospho-L-aspartate <=> L-Aspartate 4-semialdehyde. L-Aspartate 4-semialdehyde + Orthophosphate + NADP+ <=> 4-Phospho-L-aspartate + NADPH + H+ (R02291, EC 1.2.1.11). Catalysed by aspartate-semialdehyde dehydrogenase: asd (MUN88_17475).
3. L-Aspartate 4-semialdehyde <=> L-Homoserine. L-Homoserine + NAD+ <=> L-Aspartate 4-semialdehyde + NADH + H+ (R01773, EC 1.1.1.3). Catalysed by homoserine dehydrogenase: MUN88_19210. Alternatively: L-Homoserine + NADP+ <=> L-Aspartate 4-semialdehyde + NADPH + H+ (R01775, EC 1.1.1.3). Catalysed by homoserine dehydrogenase: MUN88_19210.
4. L-Homoserine <=> O-Succinyl-L-homoserine. Succinyl-CoA + L-Homoserine <=> CoA + O-Succinyl-L-homoserine (R01777, EC 2.3.1.46). Catalysed by homoserine O-succinyltransferase/O-acetyltransferase: metA (MUN88_03615).
5. O-Succinyl-L-homoserine <=> L-Cystathionine. O-Succinyl-L-homoserine + L-Cysteine <=> L-Cystathionine + Succinate (R03260, EC 2.5.1.48). Catalysed by cystathionine gamma-synthase: MUN88_13400.
6. From the product of step 3: L-Homoserine <=> O-Phospho-L-homoserine. ATP + L-Homoserine <=> ADP + O-Phospho-L-homoserine (R01771, EC 2.7.1.39). Catalysed by homoserine kinase: thrB (MUN88_19200).
7. O-Phospho-L-homoserine <=> L-Cystathionine. Reaction R13363. No gene is listed for this step.
8. L-Cystathionine <=> L-Homocysteine. L-Cystathionine + H2O <=> L-Homocysteine + Ammonia + Pyruvate (R01286, EC 4.4.1.13). Catalysed by cysteine-S-conjugate beta-lyase: MUN88_13395; cysteine-S-conjugate beta-lyase: MUN88_18970.

The pathway described above: Metabolic pathways - Gracilibacillus caseinilyticus
KEGG pathway gcs01100
Class: Pathway map
